One subsystem of AGORA2 Streptococcus mitis SK575, a genome-scale metabolic model of Streptococcus mitis SK575, version 2.01: 4 reactions and 3 genes.

- 6,7-dihydrobiopterin + H+ + NADH => NAD+ + 5,6,7,8-tetrahydrobiopterin in the cytosol. 6, 7-Dihydropteridine Reductase (EC 1.5.1.34), encoded by HMPREF1048_RS02735.
- GTP + H2O => 7,8-dihydroneopterin 3-triphosphate(4-) + Formate + H+ in the cytosol. GTP Cyclohydrolase I (EC 3.5.4.16), encoded by 1095736.3.1155_1.peg.
- 7,8-dihydroneopterin 3-triphosphate(4-) => 6-pyruvoyl-5,6,7,8-tetrahydropterin + triphosphate(5-) in the cytosol. 6-Pyruvoyltetrahydropterin Synthase (EC 4.2.3.12), encoded by WP_000464573.1.
- 6,7-dihydrobiopterin + H+ + NADPH => NADP+ + 5,6,7,8-tetrahydrobiopterin in the cytosol. NADPH:6, 7-Dihydropteridine Oxidoreductase Ec:1.5.1.34, encoded by HMPREF1048_RS02735.

Subsystem: Tetrahydrobiopterin metabolism